Reactions with no subsystem in an organism or community that the file does not name
Subsystem of BC07_35 (blhansen/GEM_method_review), a genome-scale metabolic model of an organism or community that the file does not name. It holds 87 reactions and 92 genes.

1. acetyl-CoA C-acetyltransferase, mitochondrial
   2 acetyl-CoA(4-) => acetoacetyl-CoA(4-) + coenzyme A(4-)  (mitochondrion)
   Genes: (HGNC:4801 and HGNC:4803) or HGNC:93

2. Hydroxymethylglutaryl CoA synthase (ir)
   acetoacetyl-CoA(4-) + acetyl-CoA(4-) + H2O => coenzyme A(4-) + H+ + (3S)-3-hydroxy-3-methylglutaryl-CoA  (mitochondrion)
   Genes: HGNC:5008

3. RE1514
   ATP(4-) + coenzyme A(4-) + linoleate <=> AMP(2-) + linoleoyl-CoA + diphosphate(3-)  (mitochondrion)
   Genes: HGNC:16496 or HGNC:16526 or HGNC:3569 or HGNC:3570 or HGNC:3571

4. N-Acetylneuraminate lyase (reversible)
   N-acetylneuraminate <=> aldehydo-N-acetyl-D-mannosamine + pyruvate  (cytoplasm)

5. 2-Oxopropanal:NADP+ oxidoreductase Pyruvate metabolism EC:1.2.1.49
   H2O + methylglyoxal + NADP(3-) <=> 2 H+ + NADPH(4-) + pyruvate  (cytoplasm)

6. RE0583
   H+ + NADPH(4-) + trans-2-octadecenoyl-CoA => NADP(3-) + stearoyl-CoA(4-)  (cytoplasm)

7. steroyl-CoA,hydrogen-donor:oxygen oxidoreductase Polyunsaturated fatty acid biosynthesis EC:1.14.19.1
   2 Ferrocytochrome b5 + dioxygen + stearoyl-CoA(4-) <=> 2 ferricytochrome b5 + 2 H2O + oleoyl-CoA(4-)  (cytoplasm)
   Genes: HGNC:10571 or HGNC:21088

8. steroyl-CoA,hydrogen-donor:oxygen oxidoreductase Polyunsaturated fatty acid biosynthesis EC:1.14.19.1
   2 Ferrocytochrome b5 + dioxygen + palmitoyl-CoA(4-) <=> palmitoleoyl-CoA(4-) + 2 ferricytochrome b5 + 2 H2O  (cytoplasm)
   Genes: HGNC:10571 or HGNC:21088

9. Palmitoyl-CoA:L-carnitine O-palmitoyltransferase Fatty acid metabolism EC:2.3.1.21
   palmitoleoyl-CoA(4-) + (R)-carnitine <=> coenzyme A(4-) + O-palmitoleoylcarnitine  (cytoplasm)

10. R group phosphotase 3
   fatty acid anion + ATP(4-) + coenzyme A(4-) + 4 H+ => fatty acyl-CoA + AMP(2-) + diphosphate(3-)  (cytoplasm)

11. EC:6.2.1.3
   ATP(4-) + coenzyme A(4-) + palmitoleate <=> palmitoleoyl-CoA(4-) + AMP(2-) + diphosphate(3-)  (cytoplasm)

12. CTP:N-acylneuraminate cytidylyltransferase Aminosugars metabolism EC:2.7.7.43
   N-glycoloylneuraminate + CTP(4-) <=> CMP-N-glycoloyl-beta-neuraminate(2-) + diphosphate(3-)  (cytoplasm)
   Genes: HGNC:18290

13. CMP-N-acetylneuraminate,ferrocytochrome-b5:oxygen oxidoreductase (N-acetyl-hydroxylating) Aminosugars metabolism EC:1.14.18.2
   CMP-N-acetyl-beta-neuraminate(2-) + H+ + NADH(2-) + dioxygen <=> CMP-N-glycoloyl-beta-neuraminate(2-) + H2O + NAD(1-)  (cytoplasm)

14. alcohol dehydrogenase (L-1,2-propanediol)
   (S)-propane-1,2-diol + NAD(1-) => H+ + (S)-lactaldehyde + NADH(2-)  (cytoplasm)
   Genes: HGNC:16354 or (HGNC:249 and HGNC:250) or (HGNC:249 and HGNC:251) or HGNC:249 or (HGNC:250 and HGNC:251) or HGNC:250 or HGNC:251 or HGNC:252 or HGNC:253 or HGNC:255 or HGNC:256 or HGNC:28697

15. N-acetylneuraminate,ferrocytochrome-b5:oxygen oxidoreductase (N-acetyl-hydroxylating) Aminosugars metabolism EC:1.14.18.2
   3 N-acetylneuraminate + H2O + NAD(1-) + dioxygen <=> 3 N-glycoloylneuraminate + H+ + NADH(2-)  (cytoplasm)

16. (S)-Methylmalonate semialdehyde:NAD+ oxidoreductase Valine, leucine and isoleucine degradation EC:1.2.1.3
   2-methyl-3-oxopropanoate + H2O + NAD(1-) <=> methylmalonic acid + 2 H+ + NADH(2-)  (cytoplasm)
   Genes: HGNC:403 or HGNC:404 or HGNC:407 or HGNC:412 or HGNC:877

17. 5-Hydroxyindoleacetaldehyde:NAD+ oxidoreductase Tryptophan metabolism EC:1.2.1.3
   (5-hydroxyindol-3-yl)acetaldehyde + H2O + NAD(1-) <=> (5-hydroxyindol-3-yl)acetic acid + 2 H+ + NADH(2-)  (cytoplasm)
   Genes: HGNC:403 or HGNC:407 or HGNC:412 or HGNC:877

18. RE3347
   FAD + H+ + NADH(2-) <=> FADH2(2-) + NAD(1-)  (cytoplasm)

19. alcohol dehydrogenase, forward rxn (ethanol -> acetaldehyde)
   ethanol + NAD(1-) => acetaldehyde + H+ + NADH(2-)  (cytoplasm)
   Genes: HGNC:16354 or (HGNC:249 and HGNC:250) or (HGNC:249 and HGNC:251) or HGNC:249 or (HGNC:250 and HGNC:251) or HGNC:250 or HGNC:251 or HGNC:252 or HGNC:253 or HGNC:255 or HGNC:256 or HGNC:28697

20. fatty-acid--CoA ligase (octanoate, n-C8:0)
   ATP(4-) + coenzyme A(4-) + octanoate => AMP(2-) + octanoyl-CoA(4-) + diphosphate(3-)  (cytoplasm)
   Genes: HGNC:3570

21. RE3245
   H2O + oleoyl-CoA(4-) <=> coenzyme A(4-) + H+ + oleate  (cytoplasm)

22. Hydroxymethylglutaryl CoA reductase (ir) in cytosol
   2 H+ + (3S)-3-hydroxy-3-methylglutaryl-CoA + 2 NADPH(4-) => coenzyme A(4-) + (R)-mevalonate + 2 NADP(3-)  (cytoplasm)
   Genes: HGNC:5006

23. L-Serine:pyruvate aminotransferase Glycine, serine and threonine metabolism EC:2.6.1.51
   pyruvate + L-serine => L-alanine + 3-hydroxypyruvate  (cytoplasm)
   Genes: HGNC:341

24. carboxylic acid dissociation
   CO2 + H2O <=> H+ + hydrogencarbonate  (mitochondrion)
   Genes: HGNC:1377 or HGNC:1378

25. inorganic diphosphatase, endoplasmic reticulum, EC 3.6.1.1
   H2O + diphosphate(3-) => H+ + 2 phosphate  (endoplasmic reticulum)
   Genes: HGNC:24861 or HGNC:28906 or HGNC:4056

26. glutathione:NAD+ oxidoreductase Glutamate metabolism EC:1.8.1.7
   2 glutathionate(1-) + NAD(1-) <=> glutathione disulfide(2-) + H+ + NADH(2-)  (mitochondrion)
   Genes: HGNC:4623

27. glutamate dehydrogenase (NAD) (mitochondrial)
   L-glutamate(1-) + H2O + NAD(1-) <=> 2-oxoglutarate(2-) + H+ + NADH(2-) + ammonium  (mitochondrion)
   Genes: HGNC:4335 or HGNC:4336

28. L-Alanine:2-oxoglutarate aminotransferase Glutamate metabolism / Alanine and aspartate metabolism EC:2.6.1.2
   2-oxoglutarate(2-) + L-alanine <=> L-glutamate(1-) + pyruvate  (mitochondrion)
   Genes: HGNC:18062 or HGNC:4552

29. Succinate-semialdehyde:NAD+ oxidoreductase Glutamate metabolism / Tyrosine metabolism / Butanoate metabolism EC:1.2.1.24 EC:1.2.1.16
   H2O + NAD(1-) + 4-oxobutanoate <=> 2 H+ + NADH(2-) + succinate(2-)  (mitochondrion)
   Genes: HGNC:408

30. 4-aminobutanal:NAD+ 1-oxidoreductase; 4-aminobutyraldehyde:NAD+ oxidoreductase Urea cycle and metabolism of amino groups / beta-Alanine metabolism EC:1.2.1.3 EC:1.2.1.19
   4-ammoniobutanal + H2O + NAD(1-) <=> gamma-aminobutyric acid + 2 H+ + NADH(2-)  (mitochondrion)
   Genes: HGNC:403 or HGNC:404 or HGNC:407 or HGNC:412 or HGNC:877

31. 4-Aminobutyraldehyde:NAD+ oxidoreductase Urea cycle and metabolism of amino groups EC:1.2.1.3
   4-ammoniobutanal + H2O + NADP(3-) <=> gamma-aminobutyric acid + 2 H+ + NADPH(4-)  (mitochondrion)
   Genes: HGNC:403 or HGNC:404 or HGNC:407 or HGNC:412 or HGNC:877

32. 5,6,7,8-Tetrahydrofolate:NADP+ oxidoreductase One carbon pool by folate / Folate biosynthesis EC:1.5.1.3
   dihydrofolate(2-) + H+ + NADPH(4-) => NADP(3-) + (6S)-5,6,7,8-tetrahydrofolate(2-)  (mitochondrion)

33. Glycerol:NADP+ oxidoreductase Glycerolipid metabolism EC:1.1.1.72 EC:1.1.1.2, EC 1.1.1.21, 1.1.1.372
   glycerol + NADP(3-) => D-glyceraldehyde + H+ + NADPH(4-)  (mitochondrion)
   Genes: HGNC:380 or HGNC:381

34. D-Glyceraldehyde:NAD+ oxidoreductase Glycerolipid metabolism EC:1.2.1.3
   D-glyceraldehyde + H2O + NAD(1-) => D-glycerate + 2 H+ + NADH(2-)  (mitochondrion)
   Genes: HGNC:403 or HGNC:404 or HGNC:407 or HGNC:412 or HGNC:877

35. ATP:(R)-glycerate 3-phosphotransferase Glycine, serine and threonine metabolism EC:2.7.1.31
   ATP(4-) + D-glycerate => 3-phosphonato-D-glycerate(3-) + ADP(3-) + H+  (mitochondrion)
   Genes: HGNC:24247

36. trans-Hexadec-2-enoyl-CoA reductase Fatty acid elongation in mitochondria EC:1.3.1.38
   H+ + (E)-hexadec-2-enoyl-CoA(4-) + NADPH(4-) => NADP(3-) + palmitoyl-CoA(4-)  (mitochondrion)
   Genes: HGNC:19691

37. trans-Dodec-2-enoyl-CoA reductase Fatty acid elongation in mitochondria EC:1.3.1.38
   trans-dodec-2-enoyl-CoA(4-) + H+ + NADPH(4-) => lauroyl-CoA(4-) + NADP(3-)  (mitochondrion)
   Genes: HGNC:19691

38. trans-Dec-2-enoyl-CoA reductase Fatty acid elongation in mitochondria EC:1.3.1.38
   trans-dec-2-enoyl-CoA(4-) + H+ + NADPH(4-) => decanoyl-CoA(4-) + NADP(3-)  (mitochondrion)
   Genes: HGNC:19691

39. trans-Hex-2-enoyl-CoA reductase Fatty acid elongation in mitochondria EC:1.3.1.38
   trans-hex-2-enoyl-CoA + NADPH(4-) => 3 H+ + hexanoyl-CoA(4-) + NADP(3-)  (mitochondrion)
   Genes: HGNC:18281 or HGNC:19691

40. Carbon-dioxide:ammonia ligase (ADP-forming,carbamate-phosphorylating) Urea cycle and metabolism of amino groups / Nitrogen metabolism EC:6.3.4.16
   2 ATP(4-) + CO2 + H2O + ammonium => 2 ADP(3-) + carbamoyl phosphate(2-) + 3 H+ + phosphate  (mitochondrion)

41. Acetyl-CoA hydrolase Pyruvate metabolism EC:3.1.2.1
   acetyl-CoA(4-) + H2O => acetate + coenzyme A(4-) + H+  (mitochondrion)

42. ATP:(R)-glycerate 3-phosphotransferase Glycine, serine and threonine metabolism EC:2.7.1.31
   ATP(4-) + D-glycerate => 3-phosphonato-D-glycerate(3-) + ADP(3-) + H+  (cytoplasm)
   Genes: HGNC:24247

43. ATP:Sedoheptulose 7-phosphate 1-phosphotransferase EC:2.7.1.11
   ATP(4-) + sedoheptulose 7-phosphate(2-) <=> sedoheptulose 1,7-bisphosphate(4-) + ADP(3-) + H+  (cytoplasm)
   Genes: HGNC:8876 or HGNC:8877 or HGNC:8878

44. Sedoheptulose 1,7-bisphosphate D-glyceraldehyde-3-phosphate-lyase Carbon fixation EC:4.1.2.13
   sedoheptulose 1,7-bisphosphate(4-) <=> glycerone phosphate(2-) + D-erythrose 4-phosphate(2-)  (cytoplasm)
   Genes: HGNC:414 or HGNC:417 or HGNC:418

45. UTP:Sedoheptulose 7-phosphate 1-phosphotransferase EC:2.7.1.11
   sedoheptulose 7-phosphate(2-) + UTP(4-) <=> sedoheptulose 1,7-bisphosphate(4-) + H+ + UDP(3-)  (cytoplasm)

46. 2-Deoxyadenosine 5-diphosphate:oxidized-thioredoxin 2-oxidoreductase Purine metabolism EC:1.17.4.1
   dUTP + H2O + thioredoxin disulfide <=> thioredoxin + UTP(4-)  (cytoplasm)
   Genes: HGNC:10451 and HGNC:10452 and HGNC:17296

47. dUTP:cytidine 5-phosphotransferase Pyrimidine metabolism EC:2.7.1.48
   cytidine + dUTP <=> CMP(2-) + dUDP(3-) + H+  (cytoplasm)

48. dUTP:uridine 5-phosphotransferase Pyrimidine metabolism EC:2.7.1.48
   dUTP + uridine <=> dUDP(3-) + H+ + UMP(2-)  (cytoplasm)
   Genes: HGNC:12562 or HGNC:14859 or HGNC:15938

49. (S)-Methylmalonate semialdehyde:oxygen oxidoreductase Valine, leucine and isoleucine degradation EC:1.2.3.1
   2-methyl-3-oxopropanoate + H2O + dioxygen => methylmalonic acid + hydrogen peroxide + H+  (cytoplasm)
   Genes: HGNC:553

50. 2-Amino-4-hydroxy-6-(erythro-1,2,3-trihydroxypropyl) dihydropteridine triphosphate phosphohydrolase (alkaline optimum) Folate biosynthesis EC:3.1.3.1
   7,8-dihydroneopterin 3'-triphosphate(4-) + 3 H2O <=> 7,8-dihydroneopterin + 2 H+ + 3 phosphate  (extracellular space)
   Genes: HGNC:438

51. (S)-3-Hydroxytetradecanoyl-CoA:NAD+ oxidoreductase Fatty acid elongation in mitochondria / Fatty acid metabolism EC:1.1.1.35 EC:1.1.1.211
   (S)-3-hydroxytetradecanoyl-CoA(4-) + NAD(1-) => 3-oxotetradecanoyl-CoA + H+ + NADH(2-)  (peroxisome)
   Genes: HGNC:3247 or HGNC:5213

52. RE3141
   (3S)-hydroxy-tetracosa-6,9,12,15,18,21-all-cis-hexaenoyl-CoA + NAD(1-) <=> 3-oxo-all-cis-6,9,12,15,18,21-tetracosahexaenoyl-CoA + H+ + NADH(2-)  (peroxisome)
   Genes: HGNC:3247 or HGNC:5213

53. RE3139
   3-oxo-all-cis-6,9,12,15,18,21-tetracosahexaenoyl-CoA + coenzyme A(4-) <=> acetyl-CoA(4-) + docosahexaenoyl-CoA(4-)  (peroxisome)
   Genes: HGNC:82

54. Lanosterol,NADPH:oxygen oxidoreductase (14-methyl cleaving) Biosynthesis of steroids EC:1.14.13.70
   2 H+ + lanosterol + 3 NADPH(4-) + 3 dioxygen <=> 4,4-dimethyl-5alpha-cholesta-8,14,24-trien-3beta-ol + formate + 4 H2O + 3 NADP(3-)  (endoplasmic reticulum)
   Genes: HGNC:2649

55. hydroxysteroid (17-beta) dehydrogenase 7  Biosynthesis of steroids EC:1.1.1.270
   3-dehydro-4-methylzymosterol + H+ + NADPH(4-) <=> 4alpha-methylzymosterol + NADP(3-)  (endoplasmic reticulum)
   Genes: HGNC:5215

56. Carbonic acid hydro-lyase Nitrogen metabolism EC:4.2.1.1
   H+ + hydrogencarbonate <=> CO2 + H2O  (extracellular space)
   Genes: HGNC:1368 or HGNC:1371 or HGNC:1372 or HGNC:1373 or HGNC:1375 or HGNC:1380 or HGNC:1381 or HGNC:1382 or HGNC:1383 or HGNC:14914

57. EC:1.3.3.6
   lauroyl-CoA(4-) + dioxygen => trans-dodec-2-enoyl-CoA(4-) + hydrogen peroxide  (peroxisome)
   Genes: HGNC:119 or HGNC:121

58. EC:1.3.3.6
   decanoyl-CoA(4-) + dioxygen => trans-dec-2-enoyl-CoA(4-) + hydrogen peroxide  (peroxisome)
   Genes: HGNC:119 or HGNC:121

59. EC:1.3.3.6
   butyryl-CoA(4-) + coenzyme Q10 => crotonoyl-CoA(4-) + ubiquinol-10  (mitochondrion)
   Genes: HGNC:119 or HGNC:121

60. RE1050
   2 cyanate + 2 H2O + 6 H+ + 2 hydrogensulfite => 2 cyanosulfurous acid anion + 3 hydrogen peroxide  (extracellular space)
   Genes: HGNC:6678

61. RE1514
   ATP(4-) + coenzyme A(4-) + linoleate <=> AMP(2-) + linoleoyl-CoA + diphosphate(3-)  (peroxisome)
   Genes: HGNC:10996 or HGNC:16496 or HGNC:16526 or HGNC:3569 or HGNC:3570 or HGNC:3571

62. RE2912
   ATP(4-) + coenzyme A(4-) + palmitoleate <=> palmitoleoyl-CoA(4-) + AMP(2-) + diphosphate(3-)  (peroxisome)
   Genes: HGNC:10996 or HGNC:16496 or HGNC:16526 or HGNC:3569 or HGNC:3570 or HGNC:3571

63. RE2913
   palmitoleoyl-CoA(4-) + FAD <=> trans,cis-hexadeca-2,9-dienoyl-CoA + FADH2(2-)  (peroxisome)
   Genes: HGNC:119 or HGNC:121

64. RE2914
   cis-myrist-7-enoyl-CoA + FAD <=> trans,cis-myristo-2,7-dienoyl-CoA + FADH2(2-)  (peroxisome)
   Genes: HGNC:119 or HGNC:121

65. RE2915
   trans,cis-dodeca-2,5-dienoyl-CoA + FADH2(2-) <=> cis-laur-5-enoyl-CoA + FAD  (peroxisome)
   Genes: HGNC:119 or HGNC:121

66. RE2514
   hypochlorous acid + H+ + nitrite <=> nitryl chloride + H2O  (cytoplasm)
   Genes: HGNC:12015 or HGNC:16753

67. RE2514
   hypochlorous acid + H+ + nitrite <=> nitryl chloride + H2O  (lysosome)
   Genes: HGNC:16753 or HGNC:7218

68. RE2541
   gama-CEHC-glucuronide + H2O <=> gama-carboxyethyl-hydroxychroman + D-glucuronate + H+  (lysosome)
   Genes: HGNC:4696

69. RE3381
   alpha-CEHC-glucuronide + H2O <=> 3-carboxy-alpha-chromanol + D-glucuronate + H+  (lysosome)
   Genes: HGNC:4696

70. RE2913
   palmitoleoyl-CoA(4-) + FAD <=> trans,cis-hexadeca-2,9-dienoyl-CoA + FADH2(2-)  (mitochondrion)
   Genes: HGNC:89 or HGNC:88 or HGNC:92 or HGNC:21497

71. RE2914
   cis-myrist-7-enoyl-CoA + FAD <=> trans,cis-myristo-2,7-dienoyl-CoA + FADH2(2-)  (mitochondrion)
   Genes: HGNC:89 or HGNC:88 or HGNC:92 or HGNC:21497

72. RE2915
   trans,cis-dodeca-2,5-dienoyl-CoA + FADH2(2-) <=> cis-laur-5-enoyl-CoA + FAD  (mitochondrion)
   Genes: HGNC:89 or HGNC:88 or HGNC:92

73. RE3136
   5alpha-cholest-8-en-3beta-ol <=> 5alpha-cholest-7-en-3beta-ol  (cytoplasm)
   Genes: HGNC:3133

74. RE3145
   dioxygen + (6Z,9Z,12Z,15Z,18Z,21Z)-tetracosahexaenoyl-CoA(4-) => trans-2-all-cis-6,9,12,15,18,21-tetracosaheptaenoyl-CoA + hydrogen peroxide  (peroxisome)
   Genes: HGNC:119 or HGNC:120 or HGNC:121

75. RE3140
   trans-2-all-cis-6,9,12,15,18,21-tetracosaheptaenoyl-CoA + H2O <=> (3S)-hydroxy-tetracosa-6,9,12,15,18,21-all-cis-hexaenoyl-CoA  (peroxisome)
   Genes: HGNC:3247

76. isomerization(C10:1)m
   trans-dec-3-enoyl-CoA(4-) => trans-dec-2-enoyl-CoA(4-)  (mitochondrion)
   Genes: HGNC:2703

77. glycerophosphate shuttle for trasnfer of reducing equivalents
   FAD + sn-glycerol 3-phosphate(2-) => glycerone phosphate(2-) + FADH2(2-)  (mitochondrion)

78. EC:2.3.1.26
   cholesterol + palmitoyl-CoA(4-) => cholesteryl palmitate + coenzyme A(4-)  (endoplasmic reticulum)
   Genes: HGNC:11177 or HGNC:11178

79. EC:3.1.1.13
   cholesteryl palmitate + H2O => cholesterol + H+ + palmitate  (endoplasmic reticulum)
   Genes: HGNC:1848 or HGNC:6617

80. EC:2.3.1.26
   cholesterol + (E)-hexadec-2-enoyl-CoA(4-) => Cholesterol-ester-palmn + coenzyme A(4-)  (endoplasmic reticulum)
   Genes: HGNC:11177 or HGNC:11178

81. EC:3.1.1.13
   Cholesterol-ester-palmn + H2O => cholesterol + H+ + palmitoleate  (endoplasmic reticulum)
   Genes: HGNC:1848 or HGNC:6617

82. EC:2.3.1.26
   cholesterol + stearoyl-CoA(4-) => cholesteryl stearate + coenzyme A(4-)  (endoplasmic reticulum)
   Genes: HGNC:11177 or HGNC:11178

83. EC:3.1.1.13
   cholesteryl stearate + H2O => cholesterol + H+ + stearate  (endoplasmic reticulum)
   Genes: HGNC:1848 or HGNC:6617

84. EC:2.3.1.26
   cholesterol + oleoyl-CoA(4-) => cholesteryl oleate + coenzyme A(4-)  (endoplasmic reticulum)
   Genes: HGNC:11177 or HGNC:11178

85. EC:3.1.1.13
   cholesteryl oleate + H2O => cholesterol + H+ + oleate  (endoplasmic reticulum)
   Genes: HGNC:1848 or HGNC:6617

86. EC:2.3.1.26
   arachidonoyl-CoA(4-) + cholesterol => Cholesterol-ester-arach + coenzyme A(4-)  (endoplasmic reticulum)
   Genes: HGNC:11177 or HGNC:11178

87. EC:3.1.1.13
   Cholesterol-ester-arach + H2O => arachidonate + cholesterol + H+  (endoplasmic reticulum)
   Genes: HGNC:1848 or HGNC:6617

Genes: HGNC:4801, HGNC:4803, HGNC:93, HGNC:16354, HGNC:249, HGNC:250, HGNC:251, HGNC:252, HGNC:253, HGNC:255, HGNC:256, HGNC:28697, HGNC:3570, HGNC:4335, HGNC:4336, HGNC:1377, HGNC:1378, HGNC:5008, HGNC:24861, HGNC:28906, HGNC:4056, HGNC:4623, HGNC:18062, HGNC:4552, HGNC:341, HGNC:408, HGNC:380, HGNC:381, HGNC:19691, HGNC:24247, HGNC:403, HGNC:404, HGNC:407, HGNC:412, HGNC:877, HGNC:414, HGNC:417, HGNC:418, HGNC:8876, HGNC:8877, HGNC:8878, HGNC:10451, HGNC:10452, HGNC:17296, HGNC:10571, HGNC:21088, HGNC:553, HGNC:18290, HGNC:438, HGNC:3247, HGNC:5213, HGNC:2649, HGNC:18281, HGNC:5215, HGNC:12562, HGNC:14859, HGNC:15938, HGNC:11177, HGNC:11178, HGNC:1848, HGNC:6617, HGNC:1368, HGNC:1371, HGNC:1372, HGNC:1373, HGNC:1375, HGNC:1380, HGNC:1381, HGNC:1382, HGNC:1383, HGNC:14914, HGNC:119, HGNC:121, HGNC:6678, HGNC:16496, HGNC:16526, HGNC:3569, HGNC:3571, HGNC:10996, HGNC:12015, HGNC:16753, HGNC:7218, HGNC:4696, HGNC:89, HGNC:88, HGNC:92, HGNC:21497, HGNC:3133, HGNC:82, HGNC:120, HGNC:2703, HGNC:5006